TCA cycle VIII (Chlamydia) in an organism or community that the file does not name
Subsystem of filtered-Reactions.tbl (DriesClose/Validation-PaRMMoSaHN), a genome-scale metabolic model of an organism or community that the file does not name. It holds 14 reactions and 5 genes.

reaction | equation | compartment | EC | gene rule | PMID
rxn00260_c0: L-Aspartate:2-oxoglutarate aminotransferase | 2-Oxoglutarate + L-Aspartate <-> L-Glutamate + Oxaloacetate | cytosol | 2.6.1.1 | OCPOBL_02380 or OCPOBL_04985 | -
rxn00493_c0: L-Phenylalanine:2-oxoglutarate aminotransferase | 2-Oxoglutarate + L-Phenylalanine <-> L-Glutamate + Phenylpyruvate | cytosol | 2.6.1.1, 2.6.1.57, 2.6.1.27 | OCPOBL_02380 or OCPOBL_04985 | -
rxn00527_c0: L-Tyrosine:2-oxoglutarate aminotransferase | 2-Oxoglutarate + L-Tyrosine <-> L-Glutamate + p-hydroxyphenylpyruvate | cytosol | 2.6.1.1 | OCPOBL_02380 or OCPOBL_04985 | -
rxn00647_c0: L-Cysteine:2-oxoglutarate aminotransferase | 2-Oxoglutarate + L-Cysteine <-> L-Glutamate + Mercaptopyruvate | cytosol | 2.6.1.1 | OCPOBL_02380 or OCPOBL_04985 | -
rxn01757_c0: L-Cysteate:2-oxoglutarate aminotransferase | 2-Oxoglutarate + L-Cysteate <-> L-Glutamate + 3-Sulfopyruvate | cytosol | 2.6.1.1 | OCPOBL_02380 or OCPOBL_04985 | -
rxn01906_c0: 3-Sulfino-L-alanine:2-oxoglutarate aminotransferase | 2-Oxoglutarate + 3-Sulfinoalanine <-> L-Glutamate + 3-Sulfinopyruvate | cytosol | 2.6.1.1 | OCPOBL_02380 or OCPOBL_04985 | -
rxn15507_c0: L-erythro-4-Hydroxyglutamate:2-oxoglutarate aminotransferase | 2-Oxoglutarate + (2S,4R)-2-amino-4-hydroxypentanedioate <-> L-Glutamate + (2R)-2-hydroxy-4-oxopentanedioate | cytosol | 2.6.1.1 | OCPOBL_02380 or OCPOBL_04985 | -
rxn00799_c0: (S)-malate hydro-lyase (fumarate-forming) | L-Malate <-> H2O + Fumarate | cytosol | 4.2.1.2 | OCPOBL_10285 | -
rxn08527_c0: fumarate reductase | Fumarate + Menaquinol 8 -> Succinate + Menaquinone 8 | cytosol | 1.3.5.1 | OCPOBL_14030 or OCPOBL_14035 | -
rxn09272_c0: fumarate reductase complex (i.e. FRD, involved in anaerobic respiration, repressed in aerobic respiration) | Succinate + Ubiquinone-8 -> Fumarate + Ubiquinol-8 | cytosol | 1.3.5.1 | OCPOBL_14030 or OCPOBL_14035 | -
rxn08528_c0: fumarate reductase | Fumarate + 2-Demethylmenaquinol 8 -> Succinate + 2-Demethylmenaquinone 8 | cytosol | 1.3.5.1 | OCPOBL_14030 or OCPOBL_14035 | -
rxn09417_c0: Succinic dehydrogenase | Succinate + Ubiquinone-6 -> Fumarate + Ubiquinol-6 | cytosol | 1.3.5.1 | OCPOBL_14030 or OCPOBL_14035 | -
rxn13706_c0: succinate dehydrogenase (menaquinol 7:0 proton) | Fumarate [cytosol] + mql7 [extracellular space] <-> Succinate [cytosol] + Menaquinone 7 [extracellular space] | several | 1.3.5.1 | OCPOBL_14030 or OCPOBL_14035 | -
rxn13707_c0: succinate dehydrogenase (methylmenaquinol 7: 0proton) | Fumarate [cytosol] + methymenaquinol 7 [extracellular space] -> Succinate [cytosol] + methylmenaquinone 7 [extracellular space] | several | 1.3.5.1 | OCPOBL_14030 or OCPOBL_14035 | -

Genes: OCPOBL_02380, OCPOBL_04985, OCPOBL_10285, OCPOBL_14030, OCPOBL_14035